One carbon pool by folate in Prevotella jejuni
Subsystem of 1177574.116 (emmamglass/ProbioticsAndWomensHealth), a genome-scale metabolic model of Prevotella jejuni. It holds 17 reactions and 11 genes.
The model file names no subsystems; reactions are grouped by the subsystem or pathway that their identifiers have in BiGG, VMH, KEGG or MetaCyc, so a group may be only a fragment of its pathway.
Gene identifiers with a prefix, such as pje:CRM71_03460, appear to be sequence matches in KEGG and can belong to other species.

- 5-Formyltetrahydrofolate + ATP -> 5-10-Methenyltetrahydrofolate + ADP + Phosphate in the cytosol. 5-Formyltetrahydrofolate Cyclo-Ligase (EC 6.3.3.2), encoded by pje:CRM71_03460 or lpil:LIP_0154.
- 5-Formiminotetrahydrofolate + 2 H+ <-> NH3 + 5-10-Methenyltetrahydrofolate in the cytosol. 5-Formiminotetrahydrofolate ammonia-lyase (cyclizing) (EC 4.3.1.4), encoded by pje:CRM71_10935.
- H+ + 10-Formyltetrahydrofolate <-> H2O + 5-10-Methenyltetrahydrofolate in the cytosol. Methenyltetrahydrofolate Cyclohydrolase (EC 3.5.4.9), encoded by pje:CRM71_05385.
- NADPH + 5-10-Methenyltetrahydrofolate <-> NADP + 5-10-Methylenetetrahydrofolate in the cytosol. Methylenetetrahydrofolate Dehydrogenase (Nadp+) (EC 1.5.1.5), encoded by pje:CRM71_05385.
- NADH + H+ + 5-10-Methylenetetrahydrofolate <-> NAD + 5-Methyltetrahydrofolate in the cytosol. 5-Methyltetrahydrofolate:Nad+ Oxidoreductase (EC 1.5.1.20), encoded by pje:CRM71_02270.
- NADPH + H+ + 5-10-Methylenetetrahydrofolate <-> NADP + 5-Methyltetrahydrofolate in the cytosol. 5,10-methylenetetrahydrofolate reductase (FADH)-(NADP) (EC 1.5.1.20), encoded by pje:CRM71_02270.
- 2 H+ + Tetrahydrofolate + N-Formyl-GAR <-> H2O + 5-10-Methenyltetrahydrofolate + GAR in the cytosol. N2-Formyl-N1-(5-phospho-D-ribosyl)glycinamide formyltransferase (EC 2.1.2.2), encoded by pje:CRM71_10280.
- L-Glutamate + 5-Formyltetrahydrofolate -> Tetrahydrofolate + N-Formyl-L-glutamate + H+ in the cytosol. 5-Formyltetrahydrofolate:L-glutamate N-formiminotransferase (EC 2.1.2.5), encoded by pje:CRM71_10935.
- 10-Formyltetrahydrofolate + L-Methionyl-tRNA <-> N-Formylmethionyl-tRNA + H+ + Tetrahydrofolate in the cytosol. 10-Formyltetrahydrofolate:L-methionyl-tRNA N-formyltransferase (EC 2.1.2.9), encoded by pje:CRM71_04905 or exm:U719_10860.
- Folate + 2 NADPH + 2 H+ <-> 2 NADP + Tetrahydrofolate in the cytosol. 5,6,7,8-Tetrahydrofolate:Nadp+ Oxidoreductase (EC 1.5.1.3), encoded by pje:CRM71_11045.
- NADP + Tetrahydrofolate <-> NADPH + H+ + Dihydrofolate in the cytosol. 5,6,7,8-tetrahydrofolate:NADP+ oxidoreductase (EC 1.5.1.3), encoded by pje:CRM71_11045.
- NAD + Dihydrofolate <-> NADH + H+ + Folate in the cytosol. Dihydrofolate:NAD+ oxidoreductase (EC 1.5.1.3), encoded by pje:CRM71_11045.
- 2 NAD + Tetrahydrofolate <-> 2 NADH + 2 H+ + Folate in the cytosol. 5,6,7,8-Tetrahydrofolate:NAD+ oxidoreductase (EC 1.5.1.3), encoded by pje:CRM71_11045.
- NADP + Dihydrofolate <-> NADPH + H+ + Folate in the cytosol. Dihydrofolate:NADP+ oxidoreductase (EC 1.5.1.3), encoded by pje:CRM71_11045.
- NADH + H+ + Dihydrofolate <-> NAD + Tetrahydrofolate in the cytosol. 5,6,7,8-Tetrahydrofolate:NAD+ oxidoreductase (EC 1.5.1.3), encoded by pje:CRM71_11045.
- ATP + Formate + Tetrahydrofolate <-> ADP + Phosphate + 10-Formyltetrahydrofolate in the cytosol. Formate--Tetrahydrofolate Ligase (EC 6.3.4.3), encoded by pje:CRM71_10775.
- H+ + 5-Formyltetrahydrofolate -> H2O + 5-10-Methenyltetrahydrofolate in the cytosol. RXN-6321 (EC 2.1.2.10), encoded by pje:CRM71_10245.